A KEGG organism pathway
Organism: Boleophthalmus pectinirostris (great blue-spotted mudskipper) (Eukaryotes > Animals > Fishes > other Teleostei) (part 6 of 13)
Derived from the reference map by orthology, which does not show that the pathway is active here.

Reaction sequence 92
Step 7: (GlcN)1 (Ino(acyl)-P)1 (Man)2 (EtN)1 (P)1 <=> (GlcN)1 (Ino(acyl)-P)1 (Man)3 (EtN)1 (P)1. Dolichyl phosphate D-mannose + G00148 <=> Dolichyl phosphate + G00149 (R05922, EC 2.4.1.-). Catalysed by GPI mannosyltransferase 3: pigb (110175281).
Step 8: (GlcN)1 (Ino(acyl)-P)1 (Man)3 (EtN)1 (P)1 <=> (GlcN)1 (Ino(acyl)-P)1 (Man)3 (EtN)2 (P)2. Phosphatidylethanolamine + G00149 <=> 1,2-Diacyl-sn-glycerol + G13044 (R08107, EC 2.7.-.-). Catalysed by GPI ethanolamine phosphate transferase 2/3 subunit F: pigf (110174593); GPI ethanolamine phosphate transferase 3 subunit O: pigo (110160003).
Step 9: (GlcN)1 (Ino(acyl)-P)1 (Man)3 (EtN)2 (P)2 <=> (GlcN)1 (Ino(acyl)-P)1 (Man)3 (EtN)3 (P)3. Phosphatidylethanolamine + G13044 <=> 1,2-Diacyl-sn-glycerol + G13152 (R12702, EC 2.7.-.-). Catalysed by GPI ethanolamine phosphate transferase 2/3 subunit F: pigf; ethanolamine phosphate transferase 2 subunit G: pigg (110153665).

Reaction sequence 93 (genes listed for only part of it)
Step 1: D-Ribulose 1,5-bisphosphate <=> 2-Phosphoglycolate + 3-Phospho-D-glycerate. Reaction R03140. No gene is listed for this step.
Step 2: 2-Phosphoglycolate <=> Glycolate. 2-Phosphoglycolate + H2O <=> Glycolate + Orthophosphate (R01334, EC 3.1.3.18). Catalysed by phosphoglycolate phosphatase: pgp (110159687).
Step 3: Glycolate + Oxygen <=> Glyoxylate + Hydrogen peroxide (R00475, EC 1.1.3.15). Catalysed by (S)-2-hydroxy-acid oxidase: hao2 (110156186), hao1 (110167801).
Step 4: Hydrogen peroxide => Oxygen. 2 Hydrogen peroxide <=> Oxygen + 2 H2O (R00009, EC 1.11.1.6). Catalysed by catalase: cat (110161254).
Step 5: From the product of step 3: Glyoxylate + L-Glutamate <=> 2-Oxoglutarate + Glycine. Glycine + 2-Oxoglutarate <=> Glyoxylate + L-Glutamate (R00372, EC 2.6.1.44). Catalysed by alanine-glyoxylate transaminase / (R)-3-amino-2-methylpropionate-pyruvate transaminase: agxt2 (110160563); alanine-glyoxylate transaminase / serine-glyoxylate transaminase / serine-pyruvate transaminase: agxta (110154705), agxtb (110158361).
Alternative to step 5: Glyoxylate <=> Glycine. L-Alanine + Glyoxylate <=> Pyruvate + Glycine (R00369, EC 2.6.1.44). Catalysed by alanine-glyoxylate transaminase / (R)-3-amino-2-methylpropionate-pyruvate transaminase: agxt2; alanine-glyoxylate transaminase / serine-glyoxylate transaminase / serine-pyruvate transaminase: agxta, agxtb.
Step 6: Glycine <=> L-Serine. Reaction R00945 (shmt2, shmt1), as in step 1 of reaction sequence 38.
Step 7: L-Serine + Glyoxylate <=> Hydroxypyruvate + Glycine (R00588, EC 2.6.1.45). Catalysed by alanine-glyoxylate transaminase / serine-glyoxylate transaminase / serine-pyruvate transaminase: agxta, agxtb.
Step 8: Hydroxypyruvate <=> D-Glycerate. D-Glycerate + NAD+ <=> Hydroxypyruvate + NADH + H+ (R01388, EC 1.1.1.81). Catalysed by glyoxylate/hydroxypyruvate reductase: grhpra (110160725), grhprb (110165372). Alternatively: D-Glycerate + NADP+ <=> Hydroxypyruvate + NADPH + H+ (R01392, EC 1.1.1.79, 1.1.1.81). Catalysed by glyoxylate/hydroxypyruvate reductase: grhpra, grhprb.
Step 9: D-Glycerate <=> 3-Phospho-D-glycerate. Reaction R01514. No gene is listed for this step.
Step 10: From the product of step 7: Glycine <=> Ammonia. Reaction R01221 (gldc, dldh, amt, 110169214), as in step 4 of reaction sequence 54.

Reaction sequence 94 (genes listed for only part of it)
Step 1: GTP <=> Formamidopyrimidine nucleoside triphosphate. Reaction R00428 (gch1, gch2), as in step 1 of reaction sequence 30.
Step 2: Formamidopyrimidine nucleoside triphosphate <=> 2,5-Diaminopyrimidine nucleoside triphosphate. Reaction R05046 (gch1, gch2), as in step 2 of reaction sequence 30.
Step 3: 2,5-Diaminopyrimidine nucleoside triphosphate <=> 2,5-Diamino-6-(5'-triphosphoryl-3',4'-trihydroxy-2'-oxopentyl)-amino-4-oxopyrimidine. Reaction R05048 (gch1, gch2), as in step 3 of reaction sequence 30.
Step 4: 2,5-Diamino-6-(5'-triphosphoryl-3',4'-trihydroxy-2'-oxopentyl)-amino-4-oxopyrimidine <=> 7,8-Dihydroneopterin 3'-triphosphate. Reaction R04639 (gch1, gch2), as in step 4 of reaction sequence 30.
Step 5: 7,8-Dihydroneopterin 3'-triphosphate <=> Dihydroneopterin phosphate. Reaction R04638. No gene is listed for this step.
Step 6: Dihydroneopterin phosphate <=> 7,8-Dihydroneopterin. Reaction R04621. No gene is listed for this step.
Alternative to steps 5-6: 7,8-Dihydroneopterin 3'-triphosphate <=> 7,8-Dihydroneopterin. 7,8-Dihydroneopterin 3'-triphosphate + 3 H2O <=> 7,8-Dihydroneopterin + 3 Orthophosphate (R04620, EC 3.1.3.1). Catalysed by alkaline phosphatase: alpl (110154603), 110160019, 110160163, 110161939.
Step 7: 7,8-Dihydroneopterin <=> 6-(Hydroxymethyl)-7,8-dihydropterin. Reaction R03504. No gene is listed for this step.
Step 8: 6-(Hydroxymethyl)-7,8-dihydropterin <=> 6-Hydroxymethyl-7,8-dihydropterin diphosphate. Reaction R03503. No gene is listed for this step.
Step 9: From the product of step 7: 6-(Hydroxymethyl)-7,8-dihydropterin <=> Dihydropteroate. Reaction R03066. No gene is listed for this step.
Step 10: From the product of step 8: 6-Hydroxymethyl-7,8-dihydropterin diphosphate <=> Dihydropteroate. Reaction R03067. No gene is listed for this step.
Step 11: Dihydropteroate <=> Dihydrofolate. ATP + Dihydropteroate + L-Glutamate <=> ADP + Orthophosphate + Dihydrofolate (R02237, EC 6.3.2.17). Catalysed by folylpolyglutamate synthase: fpgs (110161671).
Step 12: Dihydrofolate <=> Tetrahydrofolate. Tetrahydrofolate + NAD+ <=> Dihydrofolate + NADH + H+ (R00936, EC 1.5.1.3). Catalysed by dihydrofolate reductase: zgc:153031 (110165910), 110168481. Alternatively: Tetrahydrofolate + NADP+ <=> Dihydrofolate + NADPH + H+ (R00939, EC 1.5.1.3). Catalysed by dihydrofolate reductase: zgc:153031, 110168481.

Reaction sequence 95 (genes listed for only part of it)
Step 1: L-Methionine <=> S-Adenosyl-L-methionine. Reaction R00177 (110154357, mat2al, mat2b, mat2aa, mat1a, mat2ab), as in step 1 of reaction sequence 47.
Step 2: S-Adenosyl-L-methionine <=> S-Adenosylmethioninamine. S-Adenosyl-L-methionine + H+ <=> S-Adenosylmethioninamine + CO2 (R00178, EC 4.1.1.50). Catalysed by S-adenosylmethionine decarboxylase: amd1 (110157870).
Step 3: S-Adenosylmethioninamine <=> 5'-Methylthioadenosine. S-Adenosylmethioninamine + Putrescine <=> 5'-Methylthioadenosine + Spermidine (R01920, EC 2.5.1.16). Catalysed by spermidine synthase: srm (110164759).
Step 4: 5'-Methylthioadenosine <=> 5-Methylthio-D-ribose. Reaction R01401. No gene is listed for this step.
Step 5: 5-Methylthio-D-ribose <=> S-Methyl-5-thio-D-ribose 1-phosphate. Reaction R04143. No gene is listed for this step.
Alternative to steps 4-5: 5'-Methylthioadenosine <=> S-Methyl-5-thio-D-ribose 1-phosphate. 5'-Methylthioadenosine + Orthophosphate <=> Adenine + S-Methyl-5-thio-D-ribose 1-phosphate (R01402, EC 2.4.2.28). Catalysed by 5'-methylthioadenosine phosphorylase: mtap (110165327); purine-nucleoside/S-methyl-5'-thioadenosine phosphorylase / adenosine deaminase: lacc1.
Step 6: S-Methyl-5-thio-D-ribose 1-phosphate <=> S-Methyl-5-thio-D-ribulose 1-phosphate. Reaction R04420. No gene is listed for this step.
Step 7: S-Methyl-5-thio-D-ribulose 1-phosphate <=> 2,3-Diketo-5-methylthiopentyl-1-phosphate. S-Methyl-5-thio-D-ribulose 1-phosphate <=> 2,3-Diketo-5-methylthiopentyl-1-phosphate + H2O (R07392, EC 4.2.1.109). Catalysed by methylthioribulose-1-phosphate dehydratase: apip (110162602).
Step 8: 2,3-Diketo-5-methylthiopentyl-1-phosphate <=> 2-Hydroxy-3-keto-5-methylthiopentenyl-1-phosphate. Reaction R07393. No gene is listed for this step.
Step 9: 2-Hydroxy-3-keto-5-methylthiopentenyl-1-phosphate <=> 1,2-Dihydroxy-5-(methylthio)pent-1-en-3-one. Reaction R07394. No gene is listed for this step.
Alternative to steps 8-9: 2,3-Diketo-5-methylthiopentyl-1-phosphate <=> 1,2-Dihydroxy-5-(methylthio)pent-1-en-3-one. 2,3-Diketo-5-methylthiopentyl-1-phosphate + H2O <=> 1,2-Dihydroxy-5-(methylthio)pent-1-en-3-one + Orthophosphate (R07395, EC 3.1.3.77). Catalysed by enolase-phosphatase E1: enoph1 (110157539).
Step 10: 1,2-Dihydroxy-5-(methylthio)pent-1-en-3-one <=> 4-Methylthio-2-oxobutanoic acid. 1,2-Dihydroxy-5-(methylthio)pent-1-en-3-one + Oxygen <=> 4-Methylthio-2-oxobutanoic acid + Formate (R07364, EC 1.13.11.54). Catalysed by 1,2-dihydroxy-3-keto-5-methylthiopentene dioxygenase: 110155344, adi1 (110155698).
Step 11: 4-Methylthio-2-oxobutanoic acid <=> L-Methionine. 4-Methylthio-2-oxobutanoic acid + L-Glutamate <=> L-Methionine + 2-Oxoglutarate (R07396, EC 2.6.1.5). Catalysed by tyrosine aminotransferase: tat.

Reaction sequence 96
Step 1: L-Glutamine <=> Carbamoyl phosphate. 2 ATP + L-Glutamine + HCO3- + H2O <=> 2 ADP + Orthophosphate + L-Glutamate + Carbamoyl phosphate (R00575, EC 6.3.5.5). Catalysed by carbamoyl-phosphate synthase / aspartate carbamoyltransferase / dihydroorotase: cad (110167003).
Step 2: Carbamoyl phosphate <=> N-Carbamoyl-L-aspartate. Carbamoyl phosphate + L-Aspartate <=> Orthophosphate + N-Carbamoyl-L-aspartate (R01397, EC 2.1.3.2). Catalysed by carbamoyl-phosphate synthase / aspartate carbamoyltransferase / dihydroorotase: cad.
Step 3: N-Carbamoyl-L-aspartate <=> (S)-Dihydroorotate. (S)-Dihydroorotate + H2O <=> N-Carbamoyl-L-aspartate (R01993, EC 3.5.2.3). Catalysed by carbamoyl-phosphate synthase / aspartate carbamoyltransferase / dihydroorotase: cad.
Step 4: (S)-Dihydroorotate <=> Orotate. (S)-Dihydroorotate + Quinone <=> Orotate + Hydroquinone (R01868, EC 1.3.5.2). Catalysed by dihydroorotate dehydrogenase: dhodh (110172950).
Step 5: Orotate + 5-Phospho-alpha-D-ribose 1-diphosphate <=> Orotidine 5'-phosphate. Orotidine 5'-phosphate + Diphosphate <=> Orotate + 5-Phospho-alpha-D-ribose 1-diphosphate (R01870, EC 2.4.2.10). Catalysed by uridine monophosphate synthetase: umps (110156172).
Step 6: Orotidine 5'-phosphate <=> UMP. Orotidine 5'-phosphate <=> UMP + CO2 (R00965, EC 4.1.1.23). Catalysed by uridine monophosphate synthetase: umps.

Reaction sequence 97 (genes listed for only part of it)
Step 1: Propanoyl-CoA <=> Propenoyl-CoA. Electron-transferring flavoprotein + Propanoyl-CoA <=> Reduced electron-transferring flavoprotein + Propenoyl-CoA (R04432, EC 1.3.8.1). Catalysed by butyryl-CoA dehydrogenase: acads. Alternatively: Propanoyl-CoA + Oxygen <=> Propenoyl-CoA + Hydrogen peroxide (R12356, EC 1.3.3.6). Catalysed by acyl-CoA oxidase: 110156769, acox1, 110166186, acox3.
Step 2: Propenoyl-CoA <=> 3-Hydroxypropionyl-CoA. 3-Hydroxypropionyl-CoA <=> Propenoyl-CoA + H2O (R03045, EC 4.2.1.17). Catalysed by enoyl-CoA hydratase: echs1; enoyl-CoA hydratase / 3-hydroxyacyl-CoA dehydrogenase / 3,2-trans-enoyl-CoA isomerase: ehhadh; enoyl-CoA hydratase / long-chain 3-hydroxyacyl-CoA dehydrogenase: hadhab, hadhaa.
Step 3: 3-Hydroxypropionyl-CoA <=> 3-Hydroxypropanoate. 3-Hydroxypropanoate + CoA <=> 3-Hydroxypropionyl-CoA + H2O (R03158, EC 3.1.2.4). Catalysed by 3-hydroxyisobutyryl-CoA hydrolase: hibch (110167892).
Step 4: 3-Hydroxypropanoate <=> 3-Oxopropanoate. Reaction R01608. No gene is listed for this step.
Step 5: 3-Oxopropanoate <=> Acetyl-CoA. 3-Oxopropanoate + CoA + NAD+ <=> Acetyl-CoA + CO2 + NADH + H+ (R00705, EC 1.2.1.18, 1.2.1.27). Catalysed by malonate-semialdehyde dehydrogenase (acetylating) / methylmalonate-semialdehyde dehydrogenase: aldh6a1 (110155523), 110168266. Alternatively: 3-Oxopropanoate + CoA + NADP+ <=> Acetyl-CoA + CO2 + NADPH + H+ (R00706, EC 1.2.1.18). Catalysed by malonate-semialdehyde dehydrogenase (acetylating) / methylmalonate-semialdehyde dehydrogenase: aldh6a1, 110168266.

Reaction sequence 98 (genes listed for only part of it)
Step 1: L-Glutamyl-tRNA(Glu) <=> (S)-4-Amino-5-oxopentanoate. Reaction R04109. No gene is listed for this step.
Step 2: (S)-4-Amino-5-oxopentanoate <=> 5-Aminolevulinate. Reaction R02272. No gene is listed for this step.
Step 3: 5-Aminolevulinate <=> Porphobilinogen. Reaction R00036 (alad), as in step 2 of reaction sequence 20.
Step 4: Porphobilinogen <=> Hydroxymethylbilane. Reaction R00084 (hmbs), as in step 3 of reaction sequence 20.
Step 5: Hydroxymethylbilane <=> Uroporphyrinogen III. Reaction R03165 (uros), as in step 4 of reaction sequence 20.
Step 6: Uroporphyrinogen III <=> Coproporphyrinogen III. Reaction R03197 (urod), as in step 5 of reaction sequence 20.
Step 7: Coproporphyrinogen III <=> Coproporphyrin III. Coproporphyrinogen III + 3 Oxygen <=> Coproporphyrin III + 3 Hydrogen peroxide (R04178, EC 1.3.3.15). Catalysed by protoporphyrinogen/coproporphyrinogen III oxidase: ppox.
Step 8: Coproporphyrin III <=> Fe-coproporphyrin III. Fe-coproporphyrin III + 2 H+ <=> Coproporphyrin III + Fe2+ (R11329, EC 4.99.1.9). Catalysed by protoporphyrin/coproporphyrin ferrochelatase: fech.
Step 9: Fe-coproporphyrin III <=> Heme. Reaction R11522. No gene is listed for this step.

Reaction sequence 99 (genes listed for only part of it)
Step 1: Pregnenolone <=> 17alpha-Hydroxypregnenolone. Reaction R03783 (cyp17a1, 110160276), as in step 1 of reaction sequence 27.
Step 2: 17alpha-Hydroxypregnenolone <=> 17alpha-Hydroxyprogesterone. 17alpha-Hydroxypregnenolone + NAD+ <=> 17alpha-Hydroxyprogesterone + NADH + H+ (R03327, EC 1.1.1.145, 5.3.3.1). Catalysed by 3beta-hydroxy-Delta5-steroid dehydrogenase / steroid Delta-isomerase: hsd3b1.
Step 3: 17alpha-Hydroxyprogesterone <=> 5alpha-Pregnan-17alpha-ol-3,20-dione. 5alpha-Pregnan-17alpha-ol-3,20-dione + NADP+ <=> 17alpha-Hydroxyprogesterone + NADPH + H+ (R13215, EC 1.3.1.22). Catalysed by 3-oxo-5-alpha-steroid 4-dehydrogenase 1: srd5a1.
Step 4: 5alpha-Pregnan-17alpha-ol-3,20-dione <=> 5alpha-Pregnane-3alpha,17alpha-diol-20-one. Reaction R13216 or R13217. No gene is listed for this step.
Step 5: 5alpha-Pregnane-3alpha,17alpha-diol-20-one <=> Androsterone. 5alpha-Pregnane-3alpha,17alpha-diol-20-one + [Reduced NADPH---hemoprotein reductase] + Oxygen <=> Androsterone + Acetate + [Oxidized NADPH---hemoprotein reductase] + H2O (R13218, EC 1.14.14.32). Catalysed by steroid 17alpha-monooxygenase / 17alpha-hydroxyprogesterone deacetylase: cyp17a1, 110160276.
Step 6: Androsterone <=> Androstan-3alpha,17beta-diol. Androsterone + NADPH + H+ <=> Androstan-3alpha,17beta-diol + NADP+ (R13219, EC 1.1.1.64). Catalysed by testosterone 17beta-dehydrogenase (NADP+): hsd17b3.
Step 7: Androstan-3alpha,17beta-diol <=> Dihydrotestosterone. Androstan-3alpha,17beta-diol + NAD+ <=> Dihydrotestosterone + NADH + H+ (R04330, EC 1.1.1.-). Catalysed by 11-cis-retinol dehydrogenase / 3alpha-hydroxysteroid dehydrogenase: rdh5 (110173750).

Reaction sequence 100 (genes listed for only part of it)
Step 1: L-Aspartate <=> Iminoaspartate. L-Aspartate + NAD+ <=> Iminoaspartate + NADH + H+ (R07410, EC 1.4.1.21). Catalysed by aspartate dehydrogenase: aspdh (110158220). Alternatively: L-Aspartate + NADP+ <=> Iminoaspartate + NADPH + H+ (R07407, EC 1.4.1.21). Catalysed by aspartate dehydrogenase: aspdh.
Step 2: Iminoaspartate <=> Quinolinate. Reaction R04292. No gene is listed for this step.
Step 3: Quinolinate <=> Nicotinate D-ribonucleotide. Reaction R03348 (qprt), as in step 7 of reaction sequence 21.
Step 4: Nicotinate D-ribonucleotide <=> Deamino-NAD+. Reaction R03005 (nmnat1, nmnat2, nmnat3), as in step 8 of reaction sequence 21.
Step 5: Deamino-NAD+ <=> NAD+. Reaction R00257 (nadsyn1), as in step 9 of reaction sequence 21.

Reaction sequence 101
Step 1: Octanoyl-[acp] <=> [Lipoyl-carrier protein E2]-N6-octanoyl-L-lysine. Octanoyl-[acp] + Lipoyl-carrier protein E2 <=> [Lipoyl-carrier protein E2]-N6-octanoyl-L-lysine + Acyl-carrier protein (R12427, EC 2.3.1.181). Catalysed by lipoyltransferase 1: lipt1.
Step 2: [Lipoyl-carrier protein E2]-N6-octanoyl-L-lysine <=> Enzyme N6-(dihydrolipoyl)lysine. [Lipoyl-carrier protein E2]-N6-octanoyl-L-lysine + [Fe-S] cluster scaffold protein carrying a [4Fe-4S]2+ cluster + 2 S-Adenosyl-L-methionine + 2 Reduced [2Fe-2S] ferredoxin + 8 H+ <=> Enzyme N6-(dihydrolipoyl)lysine + [Fe-S] cluster scaffold protein + 2 Hydrogen sulfide + 4 Fe2+ + 2 L-Methionine + 2 5'-Deoxyadenosine + 2 Oxidized [2Fe-2S] ferredoxin (R12423, EC 2.8.1.8). Catalysed by lipoyl synthase: lias.
Step 3: From the substrate of step 1: Octanoyl-[acp] <=> [Glycine cleavage system H]-N6-octanoyl-L-lysine. Reaction R12428 (lipt2), as in step 1 of reaction sequence 80.
Step 4: [Glycine cleavage system H]-N6-octanoyl-L-lysine <=> Dihydrolipoylprotein. Reaction R12424 (lias), as in step 2 of reaction sequence 80.

Reaction sequence 102 (genes listed for only part of it)
Step 1: [Protein]-L-serine + UDP-N-acetyl-D-galactosamine <=> Tn antigen. UDP-N-acetyl-D-galactosamine + [Protein]-L-serine <=> UDP + Tn antigen (R05907, EC 2.4.1.41). Catalysed by polypeptide N-acetylgalactosaminyltransferase: galnt10 (110156408), 110156444, galnt16 (110157417), 110161474, galnt9 (110163422), galnt17 (110163752), galnt3 (110163917), galnt7 (110164354), galnt6 (110164823), galnt13 (110166526), galnt5 (110166600), galnt4 (110167249), galnt12 (110167259), 110169481, galnt8 (110169524), 110169552, galnt1 (110171608), galnt18b (110172854), galnt2 (110172881), galnt11 (110173235).
Step 2: Tn antigen <=> Thomsen-Friedenreich antigen. UDP-D-galactose + Tn antigen <=> UDP + Thomsen-Friedenreich antigen (R05908, EC 2.4.1.122). Catalysed by glycoprotein-N-acetylgalactosamine 3-beta-galactosyltransferase: c1galt1a (110161213), c1galt1la (110164964), c1galt1lb (110168386); C1GALT1-specific chaperone 1: c1galt1c1 (110158967).
Step 3: Thomsen-Friedenreich antigen <=> (Gal)1 (GalNAc)1 (GlcNAc)1 (Ser/Thr)1. UDP-N-acetyl-D-glucosamine + Thomsen-Friedenreich antigen <=> UDP + G00025 (R05912, EC 2.4.1.102). Catalysed by beta-1,6-N-acetylglucosaminyltransferase 4: 110157475, 110159065, 110159066, gcnt4a (110172419), 110172420.
Step 4: From the product of step 1: Tn antigen <=> (GalNAc)1 (GlcNAc)1 (Ser/Thr)1. Reaction R05909. No gene is listed for this step.
Step 5: (GalNAc)1 (GlcNAc)1 (Ser/Thr)1 <=> (GalNAc)1 (GlcNAc)2 (Ser/Thr)1. Reaction R05915. No gene is listed for this step.
Step 6: From the product of step 1: Tn antigen <=> (GalNAc)1 (GlcNAc)1 (Ser/Thr)1. Reaction R05910. No gene is listed for this step.

Reaction sequence 103 (genes listed for only part of it)
Step 1: Progesterone <=> 11-Deoxycorticosterone. Progesterone + [Reduced NADPH---hemoprotein reductase] + Oxygen <=> 11-Deoxycorticosterone + [Oxidized NADPH---hemoprotein reductase] + H2O (R02213, EC 1.14.14.16). Catalysed by steroid 21-monooxygenase: cyp21a2.
Step 2: 11-Deoxycorticosterone <=> Corticosterone. 11-Deoxycorticosterone + 2 Reduced ferredoxin + Oxygen + 2 H+ <=> Corticosterone + 2 Oxidized ferredoxin + H2O (R03851, EC 1.14.15.4). Catalysed by steroid 11beta-monooxygenase: 110163163.
Step 3: Corticosterone <=> 18-Hydroxycorticosterone. Reaction R03262. No gene is listed for this step.
Step 4: 18-Hydroxycorticosterone <=> Aldosterone. Reaction R03263. No gene is listed for this step.

Reaction sequence 104 (genes listed for only part of it)
Step 1: Cholic acid <=> Choloyl-CoA. Reaction R02794. No gene is listed for this step.
Step 2: Choloyl-CoA <=> Taurocholate. Choloyl-CoA + Taurine <=> CoA + Taurocholate (R03720, EC 2.3.1.65). Catalysed by bile acid-CoA:amino acid N-acyltransferase: 110161506, 110171280, 110171322.
Step 3: From the product of step 1: Choloyl-CoA <=> Glycocholate. Choloyl-CoA + Glycine <=> CoA + Glycocholate (R03718, EC 2.3.1.65). Catalysed by bile acid-CoA:amino acid N-acyltransferase: 110161506, 110171280, 110171322.

Reaction sequence 105 (genes listed for only part of it)
Step 1: Phosphatidate <=> CDP-diacylglycerol. CTP + Phosphatidate <=> Diphosphate + CDP-diacylglycerol (R01799, EC 2.7.7.41). Catalysed by phosphatidate cytidylyltransferase: cds2 (110161062), cds1 (110172392).
Step 2: CDP-diacylglycerol <=> Phosphatidylserine. Reaction R01800. No gene is listed for this step.
Step 3: Phosphatidylserine <=> Phosphatidylethanolamine. Phosphatidylserine <=> Phosphatidylethanolamine + CO2 (R02055, EC 4.1.1.65). Catalysed by phosphatidylserine decarboxylase: pisd (110157337).

Reaction sequence 106 (genes listed for only part of it)
Step 1: myo-Inositol <=> D-Glucuronate. myo-Inositol + Oxygen <=> D-Glucuronate + H2O (R01184, EC 1.13.99.1). Catalysed by inositol oxygenase: miox (110169217).
Step 2: D-Glucuronate <=> D-Glucuronate 1-phosphate. ATP + D-Glucuronate <=> ADP + D-Glucuronate 1-phosphate (R01476, EC 2.7.1.43). Catalysed by glucuronokinase: gkup (110162043).
Step 3: D-Glucuronate 1-phosphate <=> UDP-glucuronate. Reaction R01381. No gene is listed for this step.

Further reactions
Obtusifoliol <=> 4alpha-Methyl-5alpha-ergosta-8,14,24(28)-trien-3beta-ol. Obtusifoliol + 3 [Reduced NADPH---hemoprotein reductase] + 3 Oxygen <=> 4alpha-Methyl-5alpha-ergosta-8,14,24(28)-trien-3beta-ol + Formate + 3 [Oxidized NADPH---hemoprotein reductase] + 4 H2O (R05731, EC 1.14.14.154). Catalysed by sterol 14alpha-demethylase: cyp51a1.
4alpha-Methyl-5alpha-ergosta-8,14,24(28)-trien-3beta-ol <=> 4alpha-Methylfecosterol. 4alpha-Methyl-5alpha-ergosta-8,14,24(28)-trien-3beta-ol + NADPH + H+ <=> 4alpha-Methylfecosterol + NADP+ (R07483, EC 1.3.1.70). Catalysed by Delta14-sterol reductase: tm7sf2.
4alpha-Methylfecosterol <=> 24-Methylenelophenol (R07484, EC 5.3.3.5). Catalysed by cholestenol Delta-isomerase: ebp.
Delta7-Avenasterol <=> 5-Dehydroavenasterol. Delta7-Avenasterol + 2 Ferrocytochrome b5 + Oxygen + 2 H+ <=> 5-Dehydroavenasterol + 2 Ferricytochrome b5 + 2 H2O (R07486, EC 1.14.19.20). Catalysed by Delta7-sterol 5-desaturase: 110168196, 110169547.
5-Dehydroavenasterol <=> Isofucosterol (R07487, EC 1.3.1.21). Catalysed by 7-dehydrocholesterol reductase: dhcr7.
Isofucosterol <=> beta-Sitosterol. Isofucosterol + NADPH + H+ <=> beta-Sitosterol + NADP+ (R07488, EC 1.3.1.-). Catalysed by Delta24-sterol reductase: dhcr24.
Episterol <=> 5-Dehydroepisterol. Episterol + 2 Ferrocytochrome b5 + Oxygen + 2 H+ <=> 5-Dehydroepisterol + 2 Ferricytochrome b5 + 2 H2O (R07491, EC 1.14.19.20). Catalysed by Delta7-sterol 5-desaturase: 110168196, 110169547.
5-Dehydroepisterol <=> 24-Methylenecholesterol (R07492, EC 1.3.1.21). Catalysed by 7-dehydrocholesterol reductase: dhcr7.
24-Methylenecholesterol <=> Campesterol. 24-Methylenecholesterol + NADPH + H+ <=> Campesterol + NADP+ (R07493, EC 1.3.1.-). Catalysed by Delta24-sterol reductase: dhcr24.
(3S)-Citramalyl-CoA <=> Acetyl-CoA + Pyruvate (R00237, EC 4.1.3.25). Catalysed by (S)-citramalyl-CoA lyase: clybl (110170546).
OPC8-CoA <=> trans-2-Enoyl-OPC8-CoA. OPC8-CoA + FAD <=> trans-2-Enoyl-OPC8-CoA + FADH2 (R07888, EC 1.3.3.6). Catalysed by acyl-CoA oxidase: 110156769, acox1, 110166186, acox3.
3-Oxo-OPC8-CoA <=> OPC6-CoA. OPC6-CoA + Acetyl-CoA <=> CoA + 3-Oxo-OPC8-CoA (R07891, EC 2.3.1.16). Catalysed by acetyl-CoA acyltransferase 1: acaa1.
OPC6-CoA <=> trans-2-Enoyl-OPC6-CoA. OPC6-CoA + FAD <=> trans-2-Enoyl-OPC6-CoA + FADH2 (R07892, EC 1.3.3.6). Catalysed by acyl-CoA oxidase: 110156769, acox1, 110166186, acox3.
3-Oxo-OPC6-CoA <=> OPC4-CoA. OPC4-CoA + Acetyl-CoA <=> CoA + 3-Oxo-OPC6-CoA (R07895, EC 2.3.1.16). Catalysed by acetyl-CoA acyltransferase 1: acaa1.
OPC4-CoA <=> trans-2-Enoyl-OPC4-CoA. OPC4-CoA + FAD <=> trans-2-Enoyl-OPC4-CoA + FADH2 (R07896, EC 1.3.3.6). Catalysed by acyl-CoA oxidase: 110156769, acox1, 110166186, acox3.
3-Oxo-OPC4-CoA <=> (+)-7-Isojasmonic acid CoA. (+)-7-Isojasmonic acid CoA + Acetyl-CoA <=> CoA + 3-Oxo-OPC4-CoA (R07899, EC 2.3.1.16). Catalysed by acetyl-CoA acyltransferase 1: acaa1.
Pyruvate <=> Oxaloacetate. ATP + Pyruvate + HCO3- <=> ADP + Orthophosphate + Oxaloacetate (R00344, EC 6.4.1.1). Catalysed by pyruvate carboxylase: pc (110159307).
Citrate <=> Acetyl-CoA. ATP + Citrate + CoA <=> ADP + Orthophosphate + Acetyl-CoA + Oxaloacetate (R00352, EC 2.3.3.8). Catalysed by ATP citrate (pro-S)-lyase: 110154214, aclya (110161819).
(2S)-Ethylmalonyl-CoA <=> (2R)-Ethylmalonyl-CoA (R09979, EC 5.1.99.1). Catalysed by methylmalonyl-CoA/ethylmalonyl-CoA epimerase: mcee.
2-Oxoglutarate <=> L-Glutamate. L-Glutamate + NADP+ + H2O <=> 2-Oxoglutarate + Ammonia + NADPH + H+ (R00248, EC 1.4.1.3). Catalysed by glutamate dehydrogenase (NAD(P)+): glud1 (110157257), 110174582.
D-Erythrose 4-phosphate + Glycerone phosphate <=> Sedoheptulose 1,7-bisphosphate. Sedoheptulose 1,7-bisphosphate <=> Glycerone phosphate + D-Erythrose 4-phosphate (R01829, EC 4.1.2.13). Catalysed by fructose-bisphosphate aldolase, class I: aldocb, aldoab, aldob, aldoca.
3-Methyl-2-oxobutanoic acid <=> L-Valine. L-Valine + 2-Oxoglutarate <=> 3-Methyl-2-oxobutanoic acid + L-Glutamate (R01214, EC 2.6.1.42). Catalysed by branched-chain amino acid aminotransferase: bcat2.
(S)-3-Methyl-2-oxopentanoic acid <=> L-Isoleucine. L-Isoleucine + 2-Oxoglutarate <=> (S)-3-Methyl-2-oxopentanoic acid + L-Glutamate (R02199, EC 2.6.1.42). Catalysed by branched-chain amino acid aminotransferase: bcat2.
D-Glycerate <=> 2-Phospho-D-glycerate. D-Glycerate + ATP <=> 2-Phospho-D-glycerate + ADP (R08572, EC 2.7.1.165). Catalysed by glycerate 2-kinase: glyctk (110168568).
L-Glutamate <=> L-Glutamyl-tRNA(Glu). tRNA(Glu) + L-Glutamate + ATP <=> L-Glutamyl-tRNA(Glu) + Diphosphate + AMP (R05578, EC 6.1.1.17). Catalysed by glutamyl-tRNA synthetase: ears2 (110157755); bifunctional glutamyl/prolyl-tRNA synthetase: eprs1 (110175237).
Malonyl-[acp] methyl ester <=> 3-Ketoglutaryl-[acp] methyl ester. Malonyl-[acp] methyl ester + Malonyl-[acyl-carrier protein] <=> 3-Ketoglutaryl-[acp] methyl ester + CO2 + Acyl-carrier protein (R10115, EC 2.3.1.179). Catalysed by 3-oxoacyl-[acyl-carrier-protein] synthase II: oxsm.
Glutaryl-[acp] methyl ester <=> 3-Ketopimeloyl-[acp] methyl ester. Glutaryl-[acp] methyl ester + Malonyl-[acyl-carrier protein] <=> 3-Ketopimeloyl-[acp] methyl ester + CO2 + Acyl-carrier protein (R10119, EC 2.3.1.179). Catalysed by 3-oxoacyl-[acyl-carrier-protein] synthase II: oxsm.
alpha-D-Sedoheptulopyranose 7-phosphate <=> 2-epi-5-epi-Valiolone. alpha-D-Sedoheptulopyranose 7-phosphate <=> 2-epi-5-epi-Valiolone + Orthophosphate (R10937, EC 4.2.3.152). Catalysed by 2-epi-5-epi-valiolone synthase: eevs (110170184).
Dodecanoyl-[acyl-carrier protein] <=> Dodecanoic acid. Dodecanoyl-[acyl-carrier protein] + H2O <=> Acyl-carrier protein + Dodecanoic acid (R04014, EC 3.1.2.21). Catalysed by medium-chain acyl-[acyl-carrier-protein] hydrolase: olah (110168928).
Uridine <=> alpha-D-Ribose 1-phosphate. Uridine + Orthophosphate <=> Uracil + alpha-D-Ribose 1-phosphate (R01876, EC 2.4.2.3). Catalysed by uridine phosphorylase: upp2 (110166608), upp1 (110171675).
Riboflavin <=> FMN. ATP + Riboflavin <=> ADP + FMN (R00549, EC 2.7.1.26). Catalysed by riboflavin kinase: rfk (110162081).
FMN <=> FAD. ATP + FMN <=> Diphosphate + FAD (R00161, EC 2.7.7.2). Catalysed by FAD synthetase: flad1 (110163066).
5-Methoxy-2-methyl-3-(all-trans-polyprenyl)benzene-1,4-diol <=> 3-Demethylubiquinol. 5-Methoxy-2-methyl-3-(all-trans-polyprenyl)benzene-1,4-diol + Reduced acceptor + Oxygen <=> 3-Demethylubiquinol + Acceptor + H2O (R12067, EC 1.14.99.60). Catalysed by 3-demethoxyubiquinol 3-hydroxylase: coq7.
L-Cystathionine <=> L-Homocysteine. L-Cystathionine + H2O <=> L-Homocysteine + Ammonia + Pyruvate (R01286, EC 4.4.1.13). Catalysed by kynurenine---oxoglutarate transaminase / cysteine-S-conjugate beta-lyase / glutamine---phenylpyruvate transaminase: 110154758, 110154910, kyat1 (110157436).
L-Homocysteine <=> L-Methionine. 5-Methyltetrahydrofolate + L-Homocysteine <=> Tetrahydrofolate + L-Methionine (R00946, EC 2.1.1.13). Catalysed by 5-methyltetrahydrofolate--homocysteine methyltransferase: mtr (110154174).
Cob(II)yrinate a,c diamide <=> Adenosyl cobyrinate a,c diamide. 2 ATP + 2 Cob(II)yrinate a,c diamide + [Reduced NADPH---hemoprotein reductase] <=> 2 Triphosphate + 2 Adenosyl cobyrinate a,c diamide + [Oxidized NADPH---hemoprotein reductase] (R12184, EC 2.5.1.17). Catalysed by cob(I)alamin adenosyltransferase: mmab (110156716).
5-Carboxy-2-pentenoyl-CoA <=> (3S)-3-Hydroxyadipyl-CoA. 5-Carboxy-2-pentenoyl-CoA + H2O <=> (3S)-3-Hydroxyadipyl-CoA (R06942, EC 4.2.1.17). Catalysed by enoyl-CoA hydratase: echs1; enoyl-CoA hydratase / 3-hydroxyacyl-CoA dehydrogenase / 3,2-trans-enoyl-CoA isomerase: ehhadh; enoyl-CoA hydratase / long-chain 3-hydroxyacyl-CoA dehydrogenase: hadhab, hadhaa.
(3S)-3-Hydroxyadipyl-CoA <=> 3-Oxoadipyl-CoA. (3S)-3-Hydroxyadipyl-CoA + NAD+ <=> 3-Oxoadipyl-CoA + NADH + H+ (R06941, EC 1.1.1.35). Catalysed by 3-hydroxyacyl-CoA dehydrogenase: hadh; enoyl-CoA hydratase / 3-hydroxyacyl-CoA dehydrogenase / 3,2-trans-enoyl-CoA isomerase: ehhadh.
D-Fructose 6-phosphate <=> D-Mannose 6-phosphate. D-Mannose 6-phosphate <=> D-Fructose 6-phosphate (R00772, EC 5.3.1.8). Catalysed by mannose-6-phosphate isomerase: mpi (110169157).
Oxaloacetate <=> L-Aspartate. L-Aspartate + 2-Oxoglutarate <=> Oxaloacetate + L-Glutamate (R00355, EC 2.6.1.1). Catalysed by aspartate aminotransferase, cytoplasmic: 110155948, got1, got1l1; aspartate aminotransferase, mitochondrial: got2.
Pyruvate <=> L-Alanine. L-Alanine + 2-Oxoglutarate <=> Pyruvate + L-Glutamate (R00258, EC 2.6.1.2). Catalysed by alanine transaminase: 110159563, si:ch211-217a12.1 (110160913), gpt (110164077).
L-Glutamate <=> N-Acetyl-L-glutamate. Acetyl-CoA + L-Glutamate <=> CoA + N-Acetyl-L-glutamate (R00259, EC 2.3.1.1). Catalysed by N-acetylglutamate synthase: nags (110172122).
7,8-Dihydroneopterin 3'-triphosphate <=> 6-Carboxy-5,6,7,8-tetrahydropterin. 7,8-Dihydroneopterin 3'-triphosphate + H2O <=> 6-Carboxy-5,6,7,8-tetrahydropterin + Acetaldehyde + Triphosphate (R09959, EC 4.1.2.50). Catalysed by 6-pyruvoyltetrahydropterin/6-carboxytetrahydropterin synthase: pts.
Acetate <=> Acetyl-CoA. ATP + Acetate + CoA <=> AMP + Diphosphate + Acetyl-CoA (R00235, EC 6.2.1.1). Catalysed by acetyl-CoA synthetase: acss1 (110155503), acss2 (110168055), acss2l (110174889).
L-Gulonate <=> L-Gulono-1,4-lactone. L-Gulono-1,4-lactone + H2O <=> L-Gulonate (R02933, EC 3.1.1.17). Catalysed by gluconolactonase: rgn (110165994).
2-Oxo-3-hydroxy-4-phosphobutanoate <=> O-Phospho-4-hydroxy-L-threonine. O-Phospho-4-hydroxy-L-threonine + 2-Oxoglutarate <=> 2-Oxo-3-hydroxy-4-phosphobutanoate + L-Glutamate (R05085, EC 2.6.1.52). Catalysed by phosphoserine aminotransferase: psat1.
Pyridoxine phosphate <=> Pyridoxal phosphate. Pyridoxine phosphate + Oxygen <=> Hydrogen peroxide + Pyridoxal phosphate (R00278, EC 1.4.3.5). Catalysed by pyridoxamine 5'-phosphate oxidase: pnpo (110154318).
Thiamin monophosphate <=> Thiamine. Thiamin monophosphate + H2O <=> Thiamine + Orthophosphate (R02135, EC 3.1.3.1, 3.1.3.2). Catalysed by alkaline phosphatase: alpl, 110160019, 110160163, 110161939; low molecular weight phosphotyrosine protein phosphatase: acp1 (110175493).

This pathway is Metabolic pathways - Boleophthalmus pectinirostris (great blue-spotted mudskipper).
KEGG pathway bpec01100
